One subsystem of 303.754 (emmamglass/ProbioticsAndWomensHealth), a genome-scale metabolic model of Pseudomonas putida: 57 reactions and 96 genes.
The model file names no subsystems; reactions are grouped by the subsystem or pathway that their identifiers have in BiGG, VMH, KEGG or MetaCyc, so a group may be only a fragment of its pathway.
Identifiers like pgb:H744_2c1553 are KEGG genes, often of other species, which seem to stand in for this genome's matching genes.

1. Carboxynorspermidine:Nadp+ Oxidoreductase, EC 1.5.1.-, 1.5.1.43
   NADPH + H+ + L-Aspartate4-semialdehyde + 1,3-Propanediamine <-> (2S)-2-amino-4-[(3-aminopropyl)amino]butanoate + H2O + NADP  (cytosol)
   Genes: pgb:H744_2c1553

2. carboxynorspermidine carboxy-lyase (norspermidine-forming), EC 4.1.1.-, 4.1.1.96
   H+ + (2S)-2-amino-4-[(3-aminopropyl)amino]butanoate -> Bis(3-aminopropyl)amine + CO2  (cytosol)
   Genes: ppt:PPS_2986

3. rxn05124, EC 1.4.3.-, 1.4.3.M3
   gamma-L-Glutamylputrescine + H2O + O2 -> gamma-glutamyl-gamma-butyraldehyde + H2O2 + NH3  (cytosol)
   Genes: osg:BST96_00160 or ppuh:B479_13555 or ppuh:B479_19340 or bac:BamMC406_5161 or hsi:BOX17_02140 or ppt:PPS_2016 or haf:C8233_07770 or psec:CCOS191_3327 or psec:CCOS191_3241 or ppuh:B479_26110

4. rxn05126, EC 1.2.1.-
   H2O + NAD + gamma-glutamyl-gamma-butyraldehyde <-> gamma-Glutamyl-GABA + NADH + 2 H+  (cytosol)
   Genes: ppuh:B479_11125

5. 4-(Glutamylamino)butanoate amidohydrolase, EC 3.5.1.94
   gamma-Glutamyl-GABA + H2O <-> GABA + L-Glutamate  (cytosol)
   Genes: zdf:AN401_15155 or ecan:CWI88_14360 or oce:GU3_14520

6. 2-N-acetyl-L-ornithine:2-oxoglutarate 5-aminotransferase, EC 2.6.1.11
   N-Acetylornithine + 2-Oxoglutarate <-> 2-Acetamido-5-oxopentanoate + L-Glutamate  (cytosol)
   Genes: rha:RHA1_ro10420 or ppuh:B479_02340

7. putrescine:2-oxoglutarate aminotransferase, EC 2.6.1.29, 2.6.1.82
   2-Oxoglutarate + Putrescine <-> L-Glutamate + 4-Aminobutanal  (cytosol)
   Genes: ssyi:EKG83_25585

8. ATP-L-glutamate 5-phosphotransferase, EC 2.7.2.11
   ATP + L-Glutamate <-> ADP + L-Glutamyl 5-phosphate  (cytosol)
   Genes: ppuh:B479_03890

9. Glutamate-5-Semialdehyde Dehydrogenase, Glyoxysome, EC 1.2.1.41
   L-Glutamyl 5-phosphate + NADPH + H+ -> L-Glutamate5-semialdehyde + NADP + Phosphate  (cytosol)
   Genes: ppuh:B479_23500

10. L-Glutamate 5-semialdehyde:NAD+ oxidoreductase, EC 1.2.1.88, 1.5.1.12
   H2O + NAD + L-Glutamate5-semialdehyde <-> NADH + L-Glutamate + 2 H+  (cytosol)
   Genes: ppuh:B479_24180

11. L-erythro-4-Hydroxyglutamate:2-oxoglutarate aminotransferase, EC 2.6.1.1, 2.6.1.23
   (2S,4R)-2-amino-4-hydroxypentanedioate + 2-Oxoglutarate <-> (2R)-2-hydroxy-4-oxopentanedioate + L-Glutamate  (cytosol)
   Genes: tro:trd_A0452

12. Amino-Acid N-Acetyltransferase, EC 2.3.1.1
   Acetyl-CoA + L-Glutamate -> N-Acetyl-L-glutamate + CoA + H+  (cytosol)
   Genes: boo:E2K80_15610 or amah:DLM_2026 or ppud:DW66_4737 or aex:Astex_3822 or ppt:PPS_5038 or hco:LOKO_00535

13. 2-N-acetyl-L-ornithine:L-glutamate N-acetyltransferase, EC 2.3.1.35
   L-Glutamate + N-Acetylornithine <-> Ornithine + N-Acetyl-L-glutamate  (cytosol)
   Genes: ppud:DW66_4737

14. Carbamoyl-phosphate:L-ornithine carbamoyltransferase, EC 2.1.3.3
   Ornithine + Carbamoylphosphate -> Citrulline + Phosphate + H+  (cytosol)
   Genes: ppuh:B479_20935 or ppt:PPS_1027 or stq:Spith_0607

15. N-acetyl-L-citrulline amidohydrolase, EC 3.5.1.16
   N-Acetyl-L-citrulline + H2O <-> Acetate + Citrulline  (cytosol)
   Genes: pmon:X969_14720 or ppt:PPS_5039

16. 2-N-acetyl-L-ornithine amidohydrolase, EC 3.5.1.14, 3.5.1.16
   H2O + N-Acetylornithine <-> Acetate + Ornithine  (cytosol)
   Genes: pmon:X969_14720 or ppt:PPS_5039

17. L-Ornithine Ammonia-Lyase (Cyclizing; L-Proline-Forming), EC 4.3.1.12
   Ornithine -> L-Proline + NH3  (cytosol)
   Genes: car:cauri_1343 or ppuh:B479_09255

18. Proline Racemase, EC 5.1.1.4
   L-Proline -> D-Proline  (cytosol)
   Genes: hdi:HDIA_0807 or ppuh:B479_19750 or apra:G3A50_21160

19. 5-Aminopentanoate:lipoate oxidoreductase (cyclizing), EC 1.21.4.1
   (R)-Lipoic acid + 5-Aminopentanoate <-> Dihydrolipoate + D-Proline  (cytosol)
   Genes: mdu:MDUV_00200

20. 1-pyrroline-5-carboxylate reductase, EC 1.5.1.2
   NADP + L-Proline <-> 1-Pyrroline-5-carboxylate + NADPH + 2 H+  (cytosol)
   Genes: aka:TKWG_11425 or fpla:A4U99_07255 or tha:TAM4_1500 or ppuh:B479_24945 or srw:TUE45_01401

21. 1-pyrroline-5-carboxylate reductase, EC 1.5.1.2
   NAD + L-Proline <-> NADH + 2 H+ + 1-Pyrroline-5-carboxylate  (cytosol)
   Genes: aka:TKWG_11425 or fpla:A4U99_07255 or tha:TAM4_1500 or ppuh:B479_24945 or srw:TUE45_01401

22. Ornithine Decarboxylase, EC 4.1.1.17
   Ornithine + H+ -> CO2 + Putrescine  (cytosol)
   Genes: nsh:GXM_10276 or ppuh:B479_04820

23. Carboxyspermidine:Nadp+ Oxidoreductase, EC 1.5.1.-, 1.5.1.43
   Putrescine + NADPH + H+ + L-Aspartate4-semialdehyde <-> (2S)-2-amino-5-[(3-aminopropyl)amino]pentanoate + H2O + NADP  (cytosol)
   Genes: pgb:H744_2c1553

24. carboxyspermidine carboxy-lyase (spermidine-forming), EC 4.1.1.-, 4.1.1.96
   H+ + (2S)-2-amino-5-[(3-aminopropyl)amino]pentanoate -> Spermidine + CO2  (cytosol)
   Genes: ppt:PPS_2986

25. putrescine:pyruvate aminotransferase, EC 2.6.1.-, 2.6.1.113, 2.6.1.29
   Pyruvate + Putrescine <-> 4-Aminobutanal + L-Alanine  (cytosol)
   Genes: ppuh:B479_11390 or pazo:AYR47_24270 or ppuh:B479_25440 or ppuh:B479_11120

26. L-arginine:pyruvate aminotransferase, EC 2.6.1.84
   L-Arginine + Pyruvate <-> L-Alanine + 2-Oxo-5-guanidinopentanoate  (cytosol)
   Genes: ppt:PPS_3189

27. 2-oxo-5-Guanidinopentanoate carboxy-lyase, EC 4.1.1.-, 4.1.1.75
   2-Oxo-5-guanidinopentanoate + H+ -> 4-Guanidinobutanal + CO2  (cytosol)
   Genes: ppuh:B479_15835

28. 4-Guanidinobutanal:NAD+ 1-oxidoreductase, EC 1.2.1.54
   4-Guanidinobutanal + H2O + NAD <-> NADH + 2 H+ + 4-Guanidinobutanoate  (cytosol)
   Genes: ppt:PPS_5130

29. 4-Guanidinobutanoate amidinohydrolase, EC 3.5.3.7
   4-Guanidinobutanoate + H2O -> Urea + GABA  (cytosol)
   Genes: ppt:PPS_3870

30. Urea:carbon-dioxide ligase (ADP-forming), EC 6.3.4.6
   ATP + Urea + H2CO3 <-> ADP + Phosphate + H+ + Allophanate  (cytosol)
   Genes: ppt:PPS_2164

31. Urea-1-carboxylate amidohydrolase, EC 3.5.1.54
   Allophanate + H2O + 3 H+ -> 2 CO2 + 2 NH3  (cytosol)
   Genes: psb:Psyr_2720 or rsp:RSP_3449 or ndp:E2C04_14660 or acb:A1S_1269

32. 4-Aminobutyraldehyde:NAD+ oxidoreductase, EC 1.2.1.3
   H2O + NADP + 4-Aminobutanal <-> NADPH + 2 H+ + GABA  (cytosol)
   Genes: bxe:Bxe_A0172 or cnc:CNE_BB1p05400 or ppu:PP_5258 or ppj:RK21_01450

33. 1-pyrroline dehydrogenase, EC 1.2.1.-, 1.2.1.19, 1.2.1.3
   H2O + NAD + 4-Aminobutanal <-> NADH + 2 H+ + GABA  (cytosol)
   Genes: bxe:Bxe_A0172 or cnc:CNE_BB1p05400 or ppu:PP_5258 or ppt:PPS_5130 or ppuh:B479_05715 or ppj:RK21_01450

34. Acetyl-Coa:Putrescine N-Acetyltransferase, EC 2.3.1.57
   Acetyl-CoA + Putrescine -> N-Acetylputrescine + CoA + H+  (cytosol)
   Genes: vni:VIBNI_A1868

35. N-Acetylputrescine:oxygen, EC 1.4.3.4
   H2O + O2 + N-Acetylputrescine -> NH3 + H2O2 + N4-Acetylaminobutanal  (cytosol)
   Genes: psec:CCOS191_3239 or psec:CCOS191_3230 or ppuh:B479_24380

36. N4-Acetylaminobutanal:NAD+ oxidoreductase, EC 1.2.1.3
   N4-Acetylaminobutanal + H2O + NAD <-> 4-Acetamidobutanoate + NADH + 2 H+  (cytosol)
   Genes: bxe:Bxe_A0172 or cnc:CNE_BB1p05400 or ppu:PP_5258 or ppj:RK21_01450

37. ACETYLGLUTKIN-RXN, EC 2.7.2.8
   ATP + N-Acetyl-L-glutamate <-> ADP + n-acetylglutamyl-phosphate  (cytosol)
   Genes: ppt:PPS_5139

38. N-Acetyl-G-Glutamyl-Phosphate Reductase, Irreversible, Mitochondrial, EC 1.2.1.38
   n-acetylglutamyl-phosphate + NADPH + H+ <-> NADP + Phosphate + 2-Acetamido-5-oxopentanoate  (cytosol)
   Genes: ppt:PPS_3126 or ppt:PPS_0428

39. N-Succinyl-L-Glutamate Amidohydrolase, EC 3.5.1.96
   H2O + N-Succinyl-L-glutamate <-> L-Glutamate + Succinate  (cytosol)
   Genes: ppuh:B479_18985

40. N2-Succinyl-L-Ornithine:2-Oxoglutarate 5-Aminotransferase, EC 2.6.1.13, 2.6.1.81
   2-Oxoglutarate + N2-Succinyl-L-ornithine <-> L-Glutamate + N-Succinyl-L-glutamate 5-semialdehyde  (cytosol)
   Genes: ppuh:B479_19015

41. N-Succinyl-L-Glutamate 5-Semialdehyde:Nad+ Oxidoreductase, EC 1.2.1.-, 1.2.1.71
   N-Succinyl-L-glutamate 5-semialdehyde + H2O + NAD <-> N-Succinyl-L-glutamate + NADH + 2 H+  (cytosol)
   Genes: pmon:X969_18405

42. gamma-glutamyl-gamma aminobutyric acid dehydrogenase, EC 1.2.1.-
   H2O + NADP + gamma-glutamyl-gamma-butyraldehyde <-> NADPH + 2 H+ + gamma-Glutamyl-GABA  (cytosol)
   Genes: ppuh:B479_11125

43. trans-4-Hydroxy-L-proline 2-epimerase, EC 5.1.1.8
   trans-4-Hydroxy-L-proline <-> cis-4-Hydroxy-D-proline  (cytosol)
   Genes: ppuh:B479_19705

44. HPROa, EC 1.5.1.2
   NAD + trans-4-Hydroxy-L-proline <-> 3-Hydroxy-L-1-pyrroline-5-carboxylate + NADH + 2 H+  (cytosol)
   Genes: aka:TKWG_11425 or fpla:A4U99_07255 or tha:TAM4_1500 or ppuh:B479_24945 or srw:TUE45_01401

45. L-hydroxyproline dehydrogenase (NADP), EC 1.5.1.2
   NADP + trans-4-Hydroxy-L-proline <-> NADPH + 2 H+ + 3-Hydroxy-L-1-pyrroline-5-carboxylate  (cytosol)
   Genes: aka:TKWG_11425 or fpla:A4U99_07255 or tha:TAM4_1500 or ppuh:B479_24945 or srw:TUE45_01401

46. 1-Pyrroline-4-hydroxy-2-carboxylate aminohydrolase (decyclizing), EC 3.5.4.22
   NH3 + 2,5-Dioxopentanoate -> 1-Pyrroline-4-hydroxy-2-carboxylate + H2O + H+  (cytosol)
   Genes: kbs:EPA93_43780 or ppt:PPS_3965

47. Creatinine iminohydrolase, EC 3.5.4.1, 3.5.4.21
   Creatinine + H2O + H+ <-> N-Methylhydantoin + NH3  (cytosol)
   Genes: ppuh:B479_13355 or syr:SynRCC307_0961

48. ARGININE-DEIMINASE-RXN, EC 3.5.3.6
   H2O + L-Arginine -> NH3 + Citrulline  (cytosol)
   Genes: ppt:PPS_1028

49. 4-Guanidinobutanamide amidohydrolase, EC 3.5.1.4
   4-Guanidinobutanamide + H2O -> NH3 + 4-Guanidinobutanoate  (cytosol)
   Genes: lagg:B0E33_10030 or vei:Veis_0353 or ppuh:B479_14830 or ppuh:B479_14005 or mvq:MYVA_1393

50. ARGDC, EC 4.1.1.19
   L-Arginine + H+ <-> CO2 + Agmatine  (cytosol)
   Genes: ppuh:B479_17615 or ppt:PPS_0565

51. Agmatinase, EC 3.5.3.11
   Agmatine + H2O -> Urea + Putrescine  (cytosol)
   Genes: ppuh:B479_08925

52. AGMATINE-DEIMINASE-RXN, EC 3.5.3.12
   H2O + Agmatine -> NH3 + N-Carbamoylputrescine  (cytosol)
   Genes: ppuh:B479_01765

53. N-Carbamoylputrescine amidohydrolase, EC 3.5.1.53
   N-Carbamoylputrescine + H2O + 2 H+ -> CO2 + NH3 + Putrescine  (cytosol)
   Genes: pcag:NCTC12856_00391 or pcq:PcP3B5_38980

54. L-erythro-4-Hydroxyglutamate:NAD+ oxidoreductase, EC 1.5.1.12, 1.5.99.8
   4-Hydroxy-L-glutamate + NADH + 2 H+ <-> L-4-Hydroxyglutamatesemialdehyde + H2O + NAD  (cytosol)
   Genes: ppuh:B479_24180

55. Succinyl-Coa:L-Arginine N2-Succinyltransferase, EC 2.3.1.109
   L-Arginine + Succinyl-CoA -> CoA + H+ + N2-Succinyl-L-arginine  (cytosol)
   Genes: ppt:PPS_3824 or ppt:PPS_3825

56. N2-Succinyl-L-Arginine Iminohydrolase (Decarboxylating), EC 2.6.1.69, 3.5.3.23
   N2-Succinyl-L-arginine + 2 H2O + 2 H+ -> N2-Succinyl-L-ornithine + CO2 + 2 NH3  (cytosol)
   Genes: ppuh:B479_18995

57. Creatinine amidohydrolase, EC 3.5.2.10
   Creatinine + H2O <-> Creatine  (cytosol)
   Genes: ppuh:B479_11665

Subsystem: Arginine and proline metabolism